2702.442 (emmamglass/bacterialvaginosis_interactions): Galactose metabolism
Organism: Gardnerella vaginalis
7 reactions and 20 genes.
The model file names no subsystems; reactions are grouped by the subsystem or pathway that their identifiers have in BiGG, VMH, KEGG or MetaCyc, so a group may be only a fragment of its pathway.
Gene identifiers with a prefix, such as gvh:HMPREF9231_1385, appear to be sequence matches in KEGG and can belong to other species.

1. Lactose galactohydrolase, EC 3.2.1.108
   beta-Lactose + H2O ⇌ beta D-Galactose + ALPHA-D-GLUCOSE  (cytosol)
   Genes: gvh:HMPREF9231_1385 or alus:STSP2_02529 or tit:Thit_0052 or lrs:PX52LOC_03356 or gvg:HMPREF0421_21247 or gvg:HMPREF0421_21246

2. Sucrose Alpha-Glucohydrolase, EC 3.2.1.10, 3.2.1.20, 3.2.1.26
   Sucrose + H2O ⇌ D-Fructose + ALPHA-D-GLUCOSE  (cytosol)
   Genes: bka:AH68_09835 or bbrv:B689b_1502 or ane:AN27039_2097 or gvh:HMPREF9231_0082 or gwc:GWCH70_0704 or bfr:BF1397

3. 4-epimerase, EC 5.1.3.2
   UDP-glucose ⇌ UDP-galactose  (cytosol)
   Genes: gvg:HMPREF0421_21174 or con:TQ29_09885

4. UDPglucose:alpha-D-galactose-1-phosphate uridylyltransferase, EC 2.7.7.12
   D-Galactose 1-phosphate + UDP-glucose ⇌ UDP-galactose + Glucose-1-phosphate  (cytosol)
   Genes: gvg:HMPREF0421_21183 or gvg:HMPREF0421_21097

5. UDP-D-galactopyranose furanomutase, EC 5.4.99.9
   UDP-galactose ⇌ UDP-D-galacto-1,4-furanose  (cytosol)
   Genes: gvg:HMPREF0421_20414 or lacy:A4V08_23345

6. ATP:D-galactose 1-phosphotransferase, EC 2.7.1.6
   ATP + Galactose ⇌ ADP + H+ + D-Galactose 1-phosphate  (cytosol)
   Genes: gvg:HMPREF0421_21182

7. Protein-N(pai)-phosphohistidine:sugar N(pai)-phosphotransferase, EC 2.7.1.69
   Protein N-pros-phosphohistidine + beta-Lactose ⇌ Lactose-6-phosphate + Protein histidine  (cytosol)
   Genes: erm:EYR00_14535

Genes: gvh:HMPREF9231_1385, alus:STSP2_02529, tit:Thit_0052, lrs:PX52LOC_03356, gvg:HMPREF0421_21247, gvg:HMPREF0421_21246, gvg:HMPREF0421_21174, con:TQ29_09885, gvg:HMPREF0421_21183, gvg:HMPREF0421_21097, gvg:HMPREF0421_20414, lacy:A4V08_23345, gvg:HMPREF0421_21182, erm:EYR00_14535, bka:AH68_09835, bbrv:B689b_1502, ane:AN27039_2097, gvh:HMPREF9231_0082, gwc:GWCH70_0704, bfr:BF1397